Phosphatidylcholine Biosynthesis PC(18:3(6Z,9Z,12Z)/22:5(4Z,7Z,10Z,13Z,16Z)) (SMP0014500, PW015371)

Organism: Homo sapiens
Category: Metabolite Pathway / Metabolic

Description
Phosphatidylcholines (PC) are a class of phospholipids that incorporate a phosphocholine headgroup into a diacylglycerol backbone. They are the most abundant phospholipid in eukaryotic cell membranes and has both structural and signalling roles. In eukaryotes, there exist two phosphatidylcholine biosynthesis pathways: the Kennedy pathway and the methylation pathway. The Kennedy pathway begins with the direct phosphorylation of free choline into phosphocholine followed by conversion into CDP-choline and subsequently phosphatidylcholine. It is the major synthesis route in animals. The methylation pathway involves the 3 successive methylations of phosphatidylethanolamine to form phosphatidylcholine. The first reaction of the Kennedy pathway involves the cytosol-localized enzyme choline/ethanolamine kinase catalyzing the conversion of choline into phosphocholine. Second, choline-phosphate cytidylyltransferase, localized to the endoplasmic reticulum membrane, catalyzes the conversion of phosphocholine to CDP-choline. Last, choline/ethanolaminephosphotransferase catalyzes phosphatidylcholine biosynthesis from CDP-choline. It requires either magnesium or manganese ions as cofactors. A parallel Kennedy pathway forms phosphatidylethanolamine from ethanolamine - the only difference being a different enzyme, ethanolamine-phosphate cytidylyltransferase, catalyzing the second step. Phosphatidylethanolamine is also synthesized from phosphatidylserine in the mitochondrial membrane by phosphatidylserine decarboxylase. Phosphatidylethanolamine funnels into the methylation pathway in which phosphatidylethanolamine N-methyltransferase (PEMT) then catalyzes three sequential N-methylation steps to convert phosphatidylethanolamine to phosphatidylcholine. PEMT uses S-adenosyl-L-methionine as a methyl donor.

Steps
1. PS(18:3(6Z,9Z,12Z)/22:5(4Z,7Z,10Z,13Z,16Z)) => Carbon dioxide + PE(18:3(6Z,9Z,12Z)/22:5(4Z,7Z,10Z,13Z,16Z)); catalysed by Phosphatidylserine decarboxylase proenzyme (PISD)
2. PE(18:3(6Z,9Z,12Z)/22:5(4Z,7Z,10Z,13Z,16Z)) + S-Adenosylmethionine => S-Adenosylhomocysteine + PE-NMe(18:3(6Z,9Z,12Z)/22:5(4Z,7Z,10Z,13Z,16Z)); catalysed by Phosphatidylethanolamine N-methyltransferase (PEMT)
3. PE-NMe(18:3(6Z,9Z,12Z)/22:5(4Z,7Z,10Z,13Z,16Z)) + S-Adenosylmethionine => S-Adenosylhomocysteine + PE-NMe2(18:3(6Z,9Z,12Z)/22:5(4Z,7Z,10Z,13Z,16Z)); catalysed by Phosphatidylethanolamine N-methyltransferase (PEMT); EC 2.1.1.71
4. PE-NMe2(18:3(6Z,9Z,12Z)/22:5(4Z,7Z,10Z,13Z,16Z)) + S-Adenosylmethionine => PC(18:3(6Z,9Z,12Z)/22:5(4Z,7Z,10Z,13Z,16Z)) + S-Adenosylhomocysteine; catalysed by Phosphatidylethanolamine N-methyltransferase (PEMT); EC 2.1.1.71
5. Ethanolamine + Adenosine triphosphate => Adenosine diphosphate + Hydrogen Ion + O-Phosphoethanolamine; catalysed by Choline kinase alpha (CHKA); EC 2.7.1.82
6. Cytidine triphosphate + O-Phosphoethanolamine => CDP-Ethanolamine + Pyrophosphate; catalysed by Ethanolamine-phosphate cytidylyltransferase (PCYT2); EC 2.7.7.14
7. DG(18:3(6Z,9Z,12Z)/22:5(4Z,7Z,10Z,13Z,16Z)/0:0) + CDP-Ethanolamine => Cytidine monophosphate + PE(18:3(6Z,9Z,12Z)/22:5(4Z,7Z,10Z,13Z,16Z)); catalysed by Choline/ethanolaminephosphotransferase 1 (CEPT1)
8. Choline + Adenosine triphosphate => Adenosine diphosphate + Phosphorylcholine; catalysed by Choline kinase alpha (CHKA)
9. Cytidine triphosphate + Phosphorylcholine => CDP-Choline + Pyrophosphate; catalysed by Choline-phosphate cytidylyltransferase A (PCYT1A); EC 2.7.7.15
10. DG(18:3(6Z,9Z,12Z)/22:5(4Z,7Z,10Z,13Z,16Z)/0:0) + CDP-Choline => Cytidine monophosphate + PC(18:3(6Z,9Z,12Z)/22:5(4Z,7Z,10Z,13Z,16Z)) + Hydrogen Ion; catalysed by Choline/ethanolaminephosphotransferase 1 (CEPT1)

Proteins
Phosphatidylethanolamine N-methyltransferase (PEMT, Q9UBM1); Phosphatidylserine decarboxylase proenzyme (PISD, Q9UG56); Ethanolamine-phosphate cytidylyltransferase (PCYT2, Q99447); Choline/ethanolaminephosphotransferase 1 (CEPT1, Q9Y6K0); Choline kinase alpha (CHKA, P35790); Choline-phosphate cytidylyltransferase A (PCYT1A, P49585)

Metabolites
Adenosine diphosphate; Adenosine triphosphate; CDP-Choline; CDP-Ethanolamine; Carbon dioxide; Choline; Cytidine monophosphate; Cytidine triphosphate; DG(18:3(6Z,9Z,12Z)/22:5(4Z,7Z,10Z,13Z,16Z)/0:0); Ethanolamine; Hydrogen Ion; O-Phosphoethanolamine; PC(18:3(6Z,9Z,12Z)/22:5(4Z,7Z,10Z,13Z,16Z)); PE(18:3(6Z,9Z,12Z)/22:5(4Z,7Z,10Z,13Z,16Z)); PE-NMe(18:3(6Z,9Z,12Z)/22:5(4Z,7Z,10Z,13Z,16Z)); PE-NMe2(18:3(6Z,9Z,12Z)/22:5(4Z,7Z,10Z,13Z,16Z)); PS(18:3(6Z,9Z,12Z)/22:5(4Z,7Z,10Z,13Z,16Z)); Phosphorylcholine; Pyrophosphate; S-Adenosylhomocysteine; S-Adenosylmethionine

References
PMID 19915674, PMID 22791820, PMID 10893425, PMID 24387990, PMID 24387991, PMID 7918629, PMID 9083101, PMID 14702039